One subsystem of 264.27 (emmamglass/Bacterial_Pathogens_GENRE_Database), a genome-scale metabolic model of Francisella tularensis subsp. novicida: 4 reactions and 5 genes.
The model file names no subsystems; reactions are grouped by the subsystem or pathway that their identifiers have in BiGG, VMH, KEGG or MetaCyc, so a group may be only a fragment of its pathway.
Identifiers like ftd:AS84_1342 are KEGG genes, often of other species, which seem to stand in for this genome's matching genes.

- L-Glutamate <=> D-Glutamate in the cytosol. Glutamate Racemase (EC 5.1.1.3), encoded by ftd:AS84_1342.
- UDP-N-acetylmuramoyl-L-alanine + ATP + D-Glutamate => UDP-N-acetylmuramoyl-L-alanyl-D-glutamate + ADP + Phosphate + H+ in the cytosol. UDP-N-acetylmuramoyl-L-alanine:D-glutamate ligase(ADP-forming) (EC 6.3.2.9), encoded by ftn:FTN_0542.
- UDP-MurNAc + ATP + L-Alanine => UDP-N-acetylmuramoyl-L-alanine + ADP + Phosphate + H+ in the cytosol. UDP-N-acetylmuramate:L-alanine ligase (ADP-forming) (EC 6.3.2.8), encoded by ceu:A7L45_15570 or ftd:AS84_636.
- D-Glutamine + H2O => NH3 + D-Glutamate in the cytosol. D-Glutamine amidohydrolase (EC 3.5.1.2, 3.5.1.35, 3.5.1.38), encoded by ftu:FTT_0195c.

Subsystem: D-Glutamine and D-glutamate metabolism